reduced_model_ZeLa_P4_Bio144 (LewisLabUCSD/iCHO3K): GLUTAMATE METABOLISM
Organism: an organism or community that the file does not name
6 reactions and 9 genes.

1. glutamine synthetase (GLNS), EC 6.3.1.2
   atp c10h12n5o13p3 + ammonium + l-glutamate(1-) -> H+ + l-glutamine + phosphate + adp c10h12n5o10p2  (cytosol)
   Genes: Glul or LOC100689337

2. glutamate dehydrogenase (NAD) (mitochondrial) (GLUDxm)
   h2o + l-glutamate(1-) + NAD+ <-> ammonium + H+ + 2-oxoglutarate + NADH  (mitochondrion)
   Genes: Glud1

3. glutamate dehydrogenase (NADP), mitochondrial (GLUDym), EC 1.4.1.13, 1.4.1.3, 1.4.1.4
   h2o + l-glutamate(1-) + NADP+ <-> ammonium + H+ + 2-oxoglutarate + NADPH  (mitochondrion)
   Genes: Glud1

4. glutathione oxidoreductase (GTHO)
   H+ + NADPH + oxidized glutathione -> 2 reduced glutathione + NADP+  (cytosol)
   Genes: Gsr

5. glutathione oxidoreductase (GTHOm), EC 1.8.1.7
   H+ + NADPH + oxidized glutathione -> NADP+ + 2 reduced glutathione  (mitochondrion)
   Genes: Gsr

6. 4-Aminobutyraldehyde:NAD+ oxidoreductase Urea cycle and metabolism of amino groups EC:1.2.1.3 (r0464)
   h2o + NADP+ + 4-aminobutanal <-> 2 H+ + NADPH + 4-aminobutanoate  (mitochondrion)
   Genes: LOC100757658 or Aldh2 or Aldh1b1 or Aldh9a1 or Aldh7a1